One subsystem of 28449.59 (emmamglass/Bacterial_Pathogens_GENRE_Database), a genome-scale metabolic model of Neisseria subflava: 7 reactions and 15 genes.
The model file names no subsystems; reactions are grouped by the subsystem or pathway that their identifiers have in BiGG, VMH, KEGG or MetaCyc, so a group may be only a fragment of its pathway.
The model names genes by KEGG entries, such as hmo:HM1_1592. These are probably homologs, not this organism's own genes.

1. Udp-N-Acetylmuramoyl-L-Alanyl-D-Glutamyl-L-Lysine:Alanyl-D-Alanine Ligase (Adp-Forming), EC 6.3.2.10
   UDP-N-acetylmuramoyl-L-alanyl-D-glutamyl-L-lysine + ATP + Ala-Ala ⇌ UDP-N-acetylmuramoyl-L-alanyl-D-glutamyl-L-lysyl-D-alanyl-D-alanine + ADP + Phosphate + H+  (cytosol)
   Genes: hmo:HM1_1592 or nsf:FAH66_07390 or net:Neut_0908 or halk:CUU95_12670

2. [Poly-N-Acetyl-D-Glucosaminyl-(1->4)-(N-Acetyl-D-Muramoylpentapeptide)]-Diphosphoundecaprenol:[N-Acetyl-D-Glucosaminyl-(1->4)-N-Acetyl-D-Muramoylpentapeptide]-Diphosphoundecaprenol Polysaccharidetransferase, EC 2.4.1.129
   Bactoprenyl diphosphate → Undecaprenyl-diphospho-N-acetylmuramoyl--N-acetylglucosamine-L-ala-D-glu-meso-2-6-diaminopimeloyl-D-ala-D-ala  (cytosol)
   Genes: pspg:AK823_08315 or pbw:D172_004820 or ckl:CKL_3568 or cpy:Cphy_1337 or ttm:Tthe_0630

3. Udp-N-Acetyl-D-Glucosamine:Undecaprenyl-Diphospho-N-Acetylmuramoyl-L-Alanyl-Gamma-D-Glutamyl-Meso-2,6-Diaminopimeloyl-D-Alanyl-D-Alanine 4-Beta-N-Acetylglucosaminlytransferase, EC 2.4.1.227
   Undecaprenyl-diphospho-N-acetylmuramoyl-L-alanyl-D-glutamyl-meso-2-6-diaminopimeloyl-D-alanyl-D-alanine + UDP-N-acetylglucosamine ⇌ Undecaprenyl-diphospho-N-acetylmuramoyl--N-acetylglucosamine-L-ala-D-glu-meso-2-6-diaminopimeloyl-D-ala-D-ala + UDP  (cytosol)
   Genes: lxy:O159_16300 or nfv:FAH67_07925

4. Undecaprenyl-diphosphate phosphohydrolase, EC 3.6.1.27
   Bactoprenyl diphosphate + H2O → Undecaprenylphosphate + Phosphate + 2 H+  (cytosol)
   Genes: rec:RHECIAT_PA0000090 or nsf:FAH66_01000 or psed:DM292_00360

5. Udpmurac(Oyl-L-Ala-D-Gamma-Glu-L-Lys-D-Ala-D-Ala):Undecaprenyl-Phosphate Phospho-N-Acetylmuramoyl-Pentapeptide-Transferase, EC 2.7.8.13
   UDPMurAc(oyl-L-Ala-D-gamma-Glu-L-Lys-D-Ala-D-Ala) + Undecaprenylphosphate ⇌ MurAc(oyl-L-Ala-D-gamma-Glu-L-Lys-D-Ala-D-Ala)-diphospho- undecaprenol + UMP  (cytosol)
   Genes: nsf:FAH66_07385

6. Udp-N-Acetylmuramoyl-L-Alanyl-Gamma-D-Glutamyl-Meso-2,6-Diaminopimeloyl-D-Alanyl-D-Alanine:Undecaprenyl-Phosphate Phospho-N-Acetylmuramoyl-Pentapeptide-Transferase, EC 2.7.8.13
   Undecaprenylphosphate + UDP-N-acetylmuramoyl-L-alanyl-D-glutamyl-6-carboxy-L-lysyl-D-alanyl- D-alanine ⇌ UMP + Undecaprenyl-diphospho-N-acetylmuramoyl-L-alanyl-D-glutamyl-meso-2-6-diaminopimeloyl-D-alanyl-D-alanine  (cytosol)
   Genes: nsf:FAH66_07385

7. Udp-N-Acetyl-D-Glucosamine:N-Acetyl-Alpha-D-Muramyl(Oyl-L-Ala-Gamma-D-Glu-L-Lys-D-Ala-D-Ala)-Diphosphoundecaprenol 4-Beta-N-Acetylglucosaminlytransferase, EC 2.4.1.227
   MurAc(oyl-L-Ala-D-gamma-Glu-L-Lys-D-Ala-D-Ala)-diphospho- undecaprenol + UDP-N-acetylglucosamine ⇌ Undecaprenyl-diphospho-N-acetylmuramoyl-(N-acetylglucosamine)-L-alanyl-gamma-D-glutamyl-L-lysyl-D-alanyl-D-alanine + UDP  (cytosol)
   Genes: lxy:O159_16300 or nfv:FAH67_07925

Subsystem: Peptidoglycan biosynthesis